BiGGr 562_22351: Nitrogen metabolism
Organism: Escherichia coli (genome 562.22351)
14 reactions and 10 genes.
The model file names no subsystems; reactions are grouped by the subsystem or pathway that their identifiers have in BiGG, VMH, KEGG or MetaCyc, so a group may be only a fragment of its pathway.

1. HCO3 equilibration reaction
   CO2 + H2O <-> hydron + hydrogencarbonate  (cytosol)
   Genes: PMKJLEBF_03634

2. Cyanate aminohydrolase, EC 4.2.1.104
   cyanate + 3 hydron + hydrogencarbonate -> 2 CO2 + ammonium  (cytosol)
   Genes: GAP

3. Ureidoglycolate hydrolase, EC 3.5.1.116, 3.5.3.19
   H2O + 2 hydron + (-)-ureidoglycolate -> CO2 + glyoxylate + 2 ammonium  (cytosol)
   Genes: PMKJLEBF_03223

4. Carbamate kinase, EC 2.7.2.2
   ATP(4-) + CO2 + ammonium <-> ADP(3-) + carbamoyl phosphate(2-) + 2 hydron  (cytosol)
   Genes: PMKJLEBF_03208

5. NADH:flavorubredoxin oxidoreductase, EC 1.7.1.14
   hydron + NADH(2-) + 2 nitric oxide -> H2O + dinitrogen oxide + NAD(1-)  (cytosol)
   Genes: PMKJLEBF_00741 and PMKJLEBF_00742

6. Allantoate amidinohydrolase
   allantoate + H2O + 2 hydron -> CO2 + ammonium + (S)-2-ureidoglycine zwitterion  (cytosol)
   Genes: PMKJLEBF_03213

7. ureidoglycine aminohydrolase
   H2O + (S)-2-ureidoglycine zwitterion -> ammonium + (-)-ureidoglycolate  (cytosol)
   Genes: PMKJLEBF_03214

8. allantoinase, EC 3.5.2.5
   1-(5-hydroxy-2-oxo-2,3-dihydroimidazol-4-yl)urea + H2O -> allantoate + hydron  (cytosol)
   Genes: PMKJLEBF_03217

9. nitric oxide dioxygenase, EC 1.14.12.17
   NADPH(4-) + 2 nitric oxide + 2 dioxygen -> hydron + NADP(3-) + 2 nitrate  (cytosol)
   Genes: PMKJLEBF_00906

10. nitric oxide dioxygenase, EC 1.14.12.17
   NADH(2-) + 2 nitric oxide + 2 dioxygen -> hydron + NAD(1-) + 2 nitrate  (cytosol)
   Genes: PMKJLEBF_00906

11. oxamate transcarbamoylase, EC 2.1.3.5
   oxalurate + phosphate -> carbamoyl phosphate(2-) + oxamate  (cytosol)

12. 4-(2-Aminoethyl)-1,2-benzenediol:oxygen oxidoreductase(deaminating)(flavin-containing), EC 1.4.3.21, 1.4.3.4, 1.4.9.2
   dopaminium(1+) + H2O + dioxygen -> 3,4-dihydroxyphenylacetaldehyde + hydrogen peroxide + ammonium  (periplasm)
   Genes: GAP

13. Tyramine:oxygen oxidoreductase(deaminating)(flavin-containing) (periplasm), EC 1.4.3.21, 1.4.3.22, 1.4.3.4
   H2O + dioxygen + tyraminium -> (4-hydroxyphenyl)acetaldehyde + hydrogen peroxide + ammonium  (periplasm)
   Genes: GAP

14. Phenethylamine oxidase, EC 1.4.3.21, 1.4.3.22, 1.4.3.4
   H2O + dioxygen + 2-phenylethanaminium -> hydrogen peroxide + ammonium + phenylacetaldehyde  (periplasm)
   Genes: GAP